SRR9220351.asm1 (Gibbons-Lab/2021_microbiome_course_data): Amino Acid Metabolism
Organism: an organism or community that the file does not name
49 reactions and 21 genes.
The model file names no subsystems; reactions are grouped by the subsystem or pathway that their identifiers have in BiGG, VMH, KEGG or MetaCyc, so a group may be only a fragment of its pathway.

- 3-Methyl-2-oxobutanoate + H+ + Nicotinamide adenine dinucleotide - reduced <=> 2 hydroxy 3 methyl butanoate + Nicotinamide adenine dinucleotide in the cytosol. 2 hydroxy 3 methylbutanoate dehydrogenase, encoded by k141_205_2.
- (S)-3-Methyl-2-oxopentanoate + H+ + Nicotinamide adenine dinucleotide - reduced <=> 2 hydroxy 3 methyl pentanoate + Nicotinamide adenine dinucleotide in the cytosol. 2 hydroxy 3 methylpentanoate dehydrogenase, encoded by k141_205_2.
- 2 methylbutyraldehyde + H2O + Nicotinamide adenine dinucleotide <=> 2 methyl butanoic acid + 2 H+ + Nicotinamide adenine dinucleotide - reduced in the cytosol. 2 methylbutanal dehydrogenase acid forming, no gene assigned.
- (S)-2-Acetolactate + Thiamine diphosphate <=> Hydroxy ethyl Thiamin diphosphate + Pyruvate in the cytosol. Acetolactate synthase (EC 2.2.1.6), encoded by k141_174_9.
- O-Acetyl-L-serine + Reduced thioredoxin + Thiosulfate => Acetate + L-Cysteine + Sulfite + Oxidized thioredoxin + H+ in the cytosol. O3-Acetyl-L-serine acetate-lyase (adding hydrogen sulfide), encoded by k141_43_49.
- 2-Oxoglutarate + L-Cysteine => L-Glutamate + Mercaptopyruvate in the cytosol. Aspartate transaminase, encoded by k141_9_29.
- Ala L glu L + H2O <=> L-Alanine + L-Glutamate in the cytosol. Aminopeptidase, encoded by k141_133_30.
- Ala-Gln + H2O <=> L-Alanine + L-Glutamine in the cytosol. Aminopeptidase, encoded by k141_133_30.
- Ala L asp L + H2O <=> L-Alanine + L-Aspartate in the cytosol. Aminopeptidase, encoded by k141_133_30.
- H2O + H+ + Met L ala L C8H16N2O3S <=> L-Alanine + L-Methionine in the cytosol. Aminopeptidase, encoded by k141_133_30.
- Ala-L-Thr-L + H2O <=> L-Alanine + L-Threonine in the cytosol. Aminopeptidase, encoded by k141_133_30.
- L-alanylglycine + H2O <=> L-Alanine + Glycine in the cytosol. Aminopeptidase, encoded by k141_133_30.
- Ala-Leu + H2O <=> L-Alanine + L-Leucine in the cytosol. Aminopeptidase, encoded by k141_133_30.
- Ala-His + H2O <=> L-Alanine + L-Histidine in the cytosol. Aminopeptidase, encoded by k141_133_30.
- Gly-Leu + H2O <=> Glycine + L-Leucine + H+ in the cytosol. Gly-Leu aminopeptidase, encoded by k141_133_30.
- Gly asn L + H2O <=> L-Asparagine + Glycine in the cytosol. Aminopeptidase, encoded by k141_133_30.
- Gly asp L + H2O <=> L-Aspartate + Glycine in the cytosol. Aminopeptidase, encoded by k141_133_30.
- L-Aspartate + ATP + L-Citrulline => AMP + N(omega)-(L-Arginino)succinate + Diphosphate + H+ in the cytosol. Argininosuccinate synthase, reversible, encoded by k141_68_3.
- L-Arogenate + Oxaloacetate <=> L-Aspartate + Prephenate + H+ in the cytosol. L-Aspartate 2-oxoglutarate aminotransferase, no gene assigned.
- Gly-Gln + H2O <=> L-Glutamine + Glycine in the cytosol. Aminopeptidase, encoded by k141_133_30.
- 2 ATP + L-Glutamine + H2O + Bicarbonate => 2 ADP + Carbamoyl phosphate + L-Glutamate + 2 H+ + Phosphate in the cytosol. Carbamoyl-phosphate synthase (glutamine-hydrolysing), encoded by k141_43_8 and k141_43_9.
- Carbamoyl phosphate + Ornithine <=> L-Citrulline + H+ + Phosphate in the cytosol. Ornithine carbamoyltransferase, encoded by k141_107_36.
- Gly glu L + H2O <=> L-Glutamate + Glycine in the cytosol. Aminopeptidase, encoded by k141_133_30.
- N2-Acetyl-L-ornithine + L-Glutamate <=> N-Acetyl-L-glutamate + Ornithine in the cytosol. Ornithine transacetylase (EC 2.3.1.35), no gene assigned.
- Gly-Met + H2O <=> Glycine + L-Methionine in the cytosol. Aminopeptidase, encoded by k141_133_30.
- Gly-Cys + H2O <=> L-Cysteine + Glycine + H+ in the cytosol. Gly-Cys aminopeptidase, encoded by k141_133_30.
- Gly-Phe + H2O <=> Glycine + L-Phenylalanine + H+ in the cytosol. Gly-Phe aminopeptidase, encoded by k141_133_30.
- Gly-Tyr + H2O <=> Glycine + L-Tyrosine + H+ in the cytosol. Gly-Try aminopeptidase, encoded by k141_133_30.
- H2O + L-Threonine O-3-phosphate <=> Phosphate + L-Threonine in the cytosol. Phospho-threonine phosphatase, encoded by k141_176_11.
- Gly pro L C7H12N2O3 + H2O => Glycine + H+ + L-Proline in the cytosol. Aminopeptidase, encoded by k141_133_30.
- H2O + Proline-histidine-glutamine tripeptide => L-Glutamate + L-Histidine + L-Proline in the cytosol. Aminopeptidase, encoded by k141_133_30.
- H2O + Lysine-glutamine-glycine tripeptide => L-Glutamate + Glycine + L-Lysine in the cytosol. Aminopeptidase, encoded by k141_133_30.
- Glycine-glycine-glutamine tripeptide + H2O => L-Glutamine + 2 Glycine in the cytosol. Aminopeptidase, encoded by k141_133_30.
- H2O + Serine-glutamine-glycine tripeptide => L-Glutamate + Glycine + L-Serine in the cytosol. Aminopeptidase, encoded by k141_133_30.
- 4-Phospho-L-aspartate + Nicotinamide adenine dinucleotide phosphate - reduced + H+ <=> L-Aspartate 4-semialdehyde + Nicotinamide adenine dinucleotide phosphate + Phosphate in the cytosol. Aspartate-semialdehyde dehydrogenase, encoded by k141_142_12.
- O-Acetyl-L-serine + L-Homocysteine => Acetate + L-Cystathionine + H+ in the cytosol. Cystathionine gamma-lyase, encoded by k141_142_3 and k141_142_4.
- D-Erythrose 4-phosphate + H2O + Phosphoenolpyruvate => 2-Dehydro-3-deoxy-D-arabino-heptonate 7-phosphate + Phosphate in the cytosol. 3-deoxy-D-arabino-heptulosonate 7-phosphate synthetase, encoded by k141_142_28.
- 2-Dehydro-3-deoxy-D-arabino-heptonate 7-phosphate => 3-Dehydroquinate + Phosphate in the cytosol. 3-dehydroquinate synthase, encoded by k141_142_29.
- 2-Methylbutanoyl-CoA + Phosphate => 2 methylbutanoyl p + Coenzyme A in the cytosol. 2 oxobutanoyl coa phosphotransacetylation, encoded by k141_149_7.
- 2 methylbutanoyl p + ADP => 2 methyl butanoic acid + ATP in the cytosol. 2 methylbutanoyl p acyl kinase, encoded by k141_40_19.
- Isovaleryl-CoA + Phosphate => Coenzyme A + Isovaleryl phosphate in the cytosol. Isovaleryl coa phosphotransacetylation, encoded by k141_149_7.
- ADP + Isovaleryl phosphate => 3 methylbutanoic acid + ATP in the cytosol. Isovaleryl p acyl kinase, encoded by k141_40_19.
- Isobutyryl-CoA + Phosphate => Coenzyme A + Isobutyryl phosphate in the cytosol. Isobutyryl phosphotransacetylase, encoded by k141_149_7.
- ADP + Isobutyryl phosphate => 2 methylpropanoic acid + ATP in the cytosol. Isobutyryl p acyl kinase, encoded by k141_40_19.
- 2 methylpropanoic acid [cytosol] + H+ [cytosol] <=> 2 methylpropanoic acid [extracellular space] + H+ [extracellular space]. 2 methylpropanoic acid transport H symport, no gene assigned.
- ATP + Shikimate => ADP + Shikimate 5-phosphate + H+ in the cytosol. Shikimate kinase, encoded by k141_142_33.
- Phosphoenolpyruvate + Shikimate 5-phosphate <=> 5-O-(1-Carboxyvinyl)-3-phosphoshikimate + Phosphate in the cytosol. 3-phosphoshikimate 1-carboxyvinyltransferase, encoded by k141_142_32.
- 5-O-(1-Carboxyvinyl)-3-phosphoshikimate => Chorismate + Phosphate in the cytosol. Chorismate synthase, encoded by k141_142_30.
- H2O + O-Phospho-L-homoserine => Phosphate + L-Threonine in the cytosol. Threonine synthase, encoded by k141_74_18.

Genes: k141_205_2, k141_40_19, k141_174_9, k141_43_49, k141_133_30, k141_68_3, k141_142_12, k141_9_29, k141_43_8, k141_43_9, k141_142_30, k141_142_3, k141_142_4, k141_142_28, k141_142_29, k141_107_36, k141_142_32, k141_149_7, k141_176_11, k141_142_33, k141_74_18